A KEGG organism pathway
Organism: Thermotoga maritima Tma200 (Prokaryotes > Bacteria > Thermotogota > Thermotoga)
Genes are placed on KEGG's reference pathway by orthology. The organism may not use every step.

Reaction sequence 1:
Step 1: Acetyl-[acyl-carrier protein] + Malonyl-[acyl-carrier protein] => Acetoacetyl-[acp]. Acetyl-[acyl-carrier protein] + Malonyl-[acyl-carrier protein] <=> Acetoacetyl-[acp] + CO2 + Acyl-carrier protein (R04355, EC 2.3.1.179). Catalysed by 3-oxoacyl-[acyl-carrier-protein] synthase II: THMC_0821.
Step 2: Acetoacetyl-[acp] <=> (3R)-3-Hydroxybutanoyl-[acyl-carrier protein]. (3R)-3-Hydroxybutanoyl-[acyl-carrier protein] + NADP+ <=> Acetoacetyl-[acp] + NADPH + H+ (R04533, EC 1.1.1.100). Catalysed by 3-oxoacyl-[acyl-carrier protein] reductase: THMC_1194, THMC_1766.
Step 3: (3R)-3-Hydroxybutanoyl-[acyl-carrier protein] <=> But-2-enoyl-[acyl-carrier protein]. (3R)-3-Hydroxybutanoyl-[acyl-carrier protein] <=> But-2-enoyl-[acyl-carrier protein] + H2O (R04428, EC 4.2.1.59). Catalysed by 3-hydroxyacyl-[acyl-carrier-protein] dehydratase: THMC_0820.
Step 4: But-2-enoyl-[acyl-carrier protein] <=> Butyryl-[acp]. Butyryl-[acp] + NAD+ <=> But-2-enoyl-[acyl-carrier protein] + NADH + H+ (R04429, EC 1.3.1.9). Catalysed by enoyl-[acyl-carrier protein] reductase II: THMC_0819.
Step 5: Butyryl-[acp] + Malonyl-[acyl-carrier protein] => 3-Oxohexanoyl-[acp]. Butyryl-[acp] + Malonyl-[acyl-carrier protein] <=> 3-Oxohexanoyl-[acp] + CO2 + Acyl-carrier protein (R04952, EC 2.3.1.179). Catalysed by 3-oxoacyl-[acyl-carrier-protein] synthase II: THMC_0821.
Step 6: 3-Oxohexanoyl-[acp] <=> (3R)-3-Hydroxyhexanoyl-[acyl-carrier protein]. (3R)-3-Hydroxyhexanoyl-[acyl-carrier protein] + NADP+ <=> 3-Oxohexanoyl-[acp] + NADPH + H+ (R04953, EC 1.1.1.100). Catalysed by 3-oxoacyl-[acyl-carrier protein] reductase: THMC_1194, THMC_1766.
Step 7: (3R)-3-Hydroxyhexanoyl-[acyl-carrier protein] <=> trans-Hex-2-enoyl-[acp]. (3R)-3-Hydroxyhexanoyl-[acyl-carrier protein] <=> trans-Hex-2-enoyl-[acp] + H2O (R04954, EC 4.2.1.59). Catalysed by 3-hydroxyacyl-[acyl-carrier-protein] dehydratase: THMC_0820.
Step 8: trans-Hex-2-enoyl-[acp] <=> Hexanoyl-[acp]. Hexanoyl-[acp] + NAD+ <=> trans-Hex-2-enoyl-[acp] + NADH + H+ (R04955, EC 1.3.1.9). Catalysed by enoyl-[acyl-carrier protein] reductase II: THMC_0819.
Step 9: Hexanoyl-[acp] + Malonyl-[acyl-carrier protein] => 3-Oxooctanoyl-[acp]. Hexanoyl-[acp] + Malonyl-[acyl-carrier protein] <=> 3-Oxooctanoyl-[acp] + CO2 + Acyl-carrier protein (R04957, EC 2.3.1.179). Catalysed by 3-oxoacyl-[acyl-carrier-protein] synthase II: THMC_0821.
Step 10: 3-Oxooctanoyl-[acp] <=> (3R)-3-Hydroxyoctanoyl-[acyl-carrier protein]. (3R)-3-Hydroxyoctanoyl-[acyl-carrier protein] + NADP+ <=> 3-Oxooctanoyl-[acp] + NADPH + H+ (R04536, EC 1.1.1.100). Catalysed by 3-oxoacyl-[acyl-carrier protein] reductase: THMC_1194, THMC_1766.
Step 11: (3R)-3-Hydroxyoctanoyl-[acyl-carrier protein] <=> trans-Oct-2-enoyl-[acp]. (3R)-3-Hydroxyoctanoyl-[acyl-carrier protein] <=> trans-Oct-2-enoyl-[acp] + H2O (R04537, EC 4.2.1.59). Catalysed by 3-hydroxyacyl-[acyl-carrier-protein] dehydratase: THMC_0820.
Step 12: trans-Oct-2-enoyl-[acp] <=> Octanoyl-[acp]. Octanoyl-[acp] + NAD+ <=> trans-Oct-2-enoyl-[acp] + NADH + H+ (R04958, EC 1.3.1.9). Catalysed by enoyl-[acyl-carrier protein] reductase II: THMC_0819.
Step 13: Octanoyl-[acp] + Malonyl-[acyl-carrier protein] => 3-Oxodecanoyl-[acp]. Octanoyl-[acp] + Malonyl-[acyl-carrier protein] <=> 3-Oxodecanoyl-[acp] + CO2 + Acyl-carrier protein (R04960, EC 2.3.1.179). Catalysed by 3-oxoacyl-[acyl-carrier-protein] synthase II: THMC_0821.
Step 14: 3-Oxodecanoyl-[acp] <=> (3R)-3-Hydroxydecanoyl-[acyl-carrier protein]. (3R)-3-Hydroxydecanoyl-[acyl-carrier protein] + NADP+ <=> 3-Oxodecanoyl-[acp] + NADPH (R04534, EC 1.1.1.100). Catalysed by 3-oxoacyl-[acyl-carrier protein] reductase: THMC_1194, THMC_1766.
Step 15: (3R)-3-Hydroxydecanoyl-[acyl-carrier protein] <=> trans-Dec-2-enoyl-[acp]. (3R)-3-Hydroxydecanoyl-[acyl-carrier protein] <=> trans-Dec-2-enoyl-[acp] + H2O (R04535, EC 4.2.1.59). Catalysed by 3-hydroxyacyl-[acyl-carrier-protein] dehydratase: THMC_0820.
Step 16: trans-Dec-2-enoyl-[acp] <=> Decanoyl-[acp]. Decanoyl-[acp] + NAD+ <=> trans-Dec-2-enoyl-[acp] + NADH + H+ (R04961, EC 1.3.1.9). Catalysed by enoyl-[acyl-carrier protein] reductase II: THMC_0819.
Step 17: Decanoyl-[acp] + Malonyl-[acyl-carrier protein] => 3-Oxododecanoyl-[acp]. Decanoyl-[acp] + Malonyl-[acyl-carrier protein] <=> 3-Oxododecanoyl-[acp] + CO2 + Acyl-carrier protein (R04963, EC 2.3.1.179). Catalysed by 3-oxoacyl-[acyl-carrier-protein] synthase II: THMC_0821.
Step 18: 3-Oxododecanoyl-[acp] <=> (3R)-3-Hydroxydodecanoyl-[acyl-carrier protein]. (3R)-3-Hydroxydodecanoyl-[acyl-carrier protein] + NADP+ <=> 3-Oxododecanoyl-[acp] + NADPH + H+ (R04964, EC 1.1.1.100). Catalysed by 3-oxoacyl-[acyl-carrier protein] reductase: THMC_1194, THMC_1766.
Step 19: (3R)-3-Hydroxydodecanoyl-[acyl-carrier protein] <=> trans-Dodec-2-enoyl-[acp]. (3R)-3-Hydroxydodecanoyl-[acyl-carrier protein] <=> trans-Dodec-2-enoyl-[acp] + H2O (R04965, EC 4.2.1.59). Catalysed by 3-hydroxyacyl-[acyl-carrier-protein] dehydratase: THMC_0820.
Step 20: trans-Dodec-2-enoyl-[acp] <=> Dodecanoyl-[acyl-carrier protein]. Dodecanoyl-[acyl-carrier protein] + NAD+ <=> trans-Dodec-2-enoyl-[acp] + NADH + H+ (R04724, EC 1.3.1.9). Catalysed by enoyl-[acyl-carrier protein] reductase II: THMC_0819.
Step 21: Dodecanoyl-[acyl-carrier protein] + Malonyl-[acyl-carrier protein] => 3-Oxotetradecanoyl-[acp]. Dodecanoyl-[acyl-carrier protein] + Malonyl-[acyl-carrier protein] <=> 3-Oxotetradecanoyl-[acp] + CO2 + Acyl-carrier protein (R04726, EC 2.3.1.179). Catalysed by 3-oxoacyl-[acyl-carrier-protein] synthase II: THMC_0821.
Step 22: 3-Oxotetradecanoyl-[acp] <=> (3R)-3-Hydroxytetradecanoyl-[acyl-carrier protein]. (3R)-3-Hydroxytetradecanoyl-[acyl-carrier protein] + NADP+ <=> 3-Oxotetradecanoyl-[acp] + NADPH + H+ (R04566, EC 1.1.1.100). Catalysed by 3-oxoacyl-[acyl-carrier protein] reductase: THMC_1194, THMC_1766.
Step 23: (3R)-3-Hydroxytetradecanoyl-[acyl-carrier protein] <=> trans-Tetradec-2-enoyl-[acp]. (3R)-3-Hydroxytetradecanoyl-[acyl-carrier protein] <=> trans-Tetradec-2-enoyl-[acp] + H2O (R04568, EC 4.2.1.59). Catalysed by 3-hydroxyacyl-[acyl-carrier-protein] dehydratase: THMC_0820.
Step 24: trans-Tetradec-2-enoyl-[acp] <=> Tetradecanoyl-[acp]. Tetradecanoyl-[acp] + NAD+ <=> trans-Tetradec-2-enoyl-[acp] + NADH + H+ (R04966, EC 1.3.1.9). Catalysed by enoyl-[acyl-carrier protein] reductase II: THMC_0819.
Step 25: Tetradecanoyl-[acp] + Malonyl-[acyl-carrier protein] => 3-Oxohexadecanoyl-[acp]. Tetradecanoyl-[acp] + Malonyl-[acyl-carrier protein] <=> 3-Oxohexadecanoyl-[acp] + CO2 + Acyl-carrier protein (R04968, EC 2.3.1.179). Catalysed by 3-oxoacyl-[acyl-carrier-protein] synthase II: THMC_0821.
Step 26: 3-Oxohexadecanoyl-[acp] <=> (3R)-3-Hydroxypalmitoyl-[acyl-carrier protein]. (3R)-3-Hydroxypalmitoyl-[acyl-carrier protein] + NADP+ <=> 3-Oxohexadecanoyl-[acp] + NADPH + H+ (R04543, EC 1.1.1.100). Catalysed by 3-oxoacyl-[acyl-carrier protein] reductase: THMC_1194, THMC_1766.
Step 27: (3R)-3-Hydroxypalmitoyl-[acyl-carrier protein] <=> trans-Hexadec-2-enoyl-[acp]. (3R)-3-Hydroxypalmitoyl-[acyl-carrier protein] <=> trans-Hexadec-2-enoyl-[acp] + H2O (R04544, EC 4.2.1.59). Catalysed by 3-hydroxyacyl-[acyl-carrier-protein] dehydratase: THMC_0820.
Step 28: trans-Hexadec-2-enoyl-[acp] <=> Hexadecanoyl-[acp]. Hexadecanoyl-[acp] + NAD+ <=> trans-Hexadec-2-enoyl-[acp] + NADH + H+ (R04969, EC 1.3.1.9). Catalysed by enoyl-[acyl-carrier protein] reductase II: THMC_0819.

Further reactions:
- Malonyl-CoA => Malonyl-[acyl-carrier protein]. Malonyl-CoA + Acyl-carrier protein <=> CoA + Malonyl-[acyl-carrier protein] (R01626, EC 2.3.1.39). Catalysed by [acyl-carrier-protein] S-malonyltransferase: THMC_0817.
- Acyl-[acyl-carrier protein] + Malonyl-[acyl-carrier protein] => 3-Oxoacyl-[acyl-carrier protein]. Acyl-[acyl-carrier protein] + Malonyl-[acyl-carrier protein] <=> 3-Oxoacyl-[acyl-carrier protein] + CO2 + Acyl-carrier protein (R02768, EC 2.3.1.179). Catalysed by 3-oxoacyl-[acyl-carrier-protein] synthase II: THMC_0821.
- 3-Oxoacyl-[acyl-carrier protein] <=> (3R)-3-Hydroxyacyl-[acyl-carrier protein]. (3R)-3-Hydroxyacyl-[acyl-carrier protein] + NADP+ <=> 3-Oxoacyl-[acyl-carrier protein] + NADPH + H+ (R02767, EC 1.1.1.100). Catalysed by 3-oxoacyl-[acyl-carrier protein] reductase: THMC_1194, THMC_1766.
- (3R)-3-Hydroxyacyl-[acyl-carrier protein] <=> trans-2,3-Dehydroacyl-[acyl-carrier protein]. (3R)-3-Hydroxyacyl-[acyl-carrier protein] <=> trans-2,3-Dehydroacyl-[acyl-carrier protein] + H2O (R10208, EC 4.2.1.59). Catalysed by 3-hydroxyacyl-[acyl-carrier-protein] dehydratase: THMC_0820.
- trans-2,3-Dehydroacyl-[acyl-carrier protein] <=> Acyl-[acyl-carrier protein]. Acyl-[acyl-carrier protein] + NAD+ <=> trans-2,3-Dehydroacyl-[acyl-carrier protein] + NADH + H+ (R01403, EC 1.3.1.9). Catalysed by enoyl-[acyl-carrier protein] reductase II: THMC_0819.
- Hexadecanoyl-[acp] + Malonyl-[acyl-carrier protein] => 3-Oxostearoyl-[acp]. Hexadecanoyl-[acp] + Malonyl-[acyl-carrier protein] <=> 3-Oxostearoyl-[acp] + Acyl-carrier protein + CO2 (R07762, EC 2.3.1.179). Catalysed by 3-oxoacyl-[acyl-carrier-protein] synthase II: THMC_0821.
- 3-Oxostearoyl-[acp] <=> (3R)-3-Hydroxyoctadecanoyl-[acyl-carrier protein]. 3-Oxostearoyl-[acp] + NADPH + H+ <=> (3R)-3-Hydroxyoctadecanoyl-[acyl-carrier protein] + NADP+ (R07763, EC 1.1.1.100). Catalysed by 3-oxoacyl-[acyl-carrier protein] reductase: THMC_1194, THMC_1766.
- (3R)-3-Hydroxyoctadecanoyl-[acyl-carrier protein] <=> (2E)-Octadecenoyl-[acp]. (3R)-3-Hydroxyoctadecanoyl-[acyl-carrier protein] <=> (2E)-Octadecenoyl-[acp] + H2O (R07764, EC 2.3.1.-, 4.2.1.-). Catalysed by 3-hydroxyacyl-[acyl-carrier-protein] dehydratase: THMC_0820.
- (2E)-Octadecenoyl-[acp] <=> Octadecanoyl-[acyl-carrier protein]. (2E)-Octadecenoyl-[acp] + NADH + H+ <=> Octadecanoyl-[acyl-carrier protein] + NAD+ (R07765, EC 1.3.1.9). Catalysed by enoyl-[acyl-carrier protein] reductase II: THMC_0819.

Other genes on the map:
- THMC_0171: acyl carrier protein [K02078]
- THMC_0677: acyl carrier protein [K02078]

Name of this pathway: Fatty acid biosynthesis - Thermotoga maritima Tma200
KEGG pathway tmx00061
Class: Metabolism > Lipid metabolism

Modules complete in this genome:
- Fatty acid biosynthesis, elongation (M00083)
